iFF708 (Sophlechim/Modelagem-in-silico-de-plataformas-microbianas-em-escala-gen-mica): Thiamine (vitamin B1) metabolism
Organism: Saccharomyces cerevisiae S288C
16 reactions and 5 genes.

1. ThiC protein (U70_)
   5-amino-1-(5-phospho-D-ribosyl)imidazole_C8H14N3O7P => 4-amino-5-hydroxymethyl-2-methylpyrimidine_C6H9N3O  (cytosol)

2. Phosphomethylpyrimidine kinase THI20 (THI20_1), EC 2.7.4.7
   4-amino-5-hydroxymethyl-2-methylpyrimidine_C6H9N3O + ATP_C10H16N5O13P3 => 4-amino-2-methyl-5-phosphomethylpyrimidine_C6H10N3O4P + ADP_C10H15N5O10P2  (cytosol)
   Genes: THI20 [YOL055C]

3. Phosphomethylpyrimidine kinase THI20 (THI20_2), EC 2.7.4.7
   4-amino-2-methyl-5-phosphomethylpyrimidine_C6H10N3O4P + ATP_C10H16N5O13P3 => 4-amino-2-methyl-5-diphosphomethylpyrimidine_C6H11N3O7P2 + ADP_C10H15N5O10P2  (cytosol)
   Genes: THI20 [YOL055C]

4. Thiamin phosphate kinase (U76_), EC 2.7.4.16
   thiamin monophosphate_C12H17N4O4PS + ATP_C10H16N5O13P3 <=> thiamin diphosphate_C12H18N4O7P2S + ADP_C10H15N5O10P2  (cytosol)

5. Thiamine pyrophosphokinase (THI80_2), EC 2.7.6.2
   thiamin diphosphate_C12H18N4O7P2S + ATP_C10H16N5O13P3 => thiamin triphosphate_C12H19N4O10P3S + ADP_C10H15N5O10P2  (cytosol)
   Genes: THI80 [YOR143C]

6. Thiamine-phosphate pyrophosphorylase (THI6_2), EC 2.5.1.3
   4-methyl-5-(2-phosphoethyl)-thiazole_C6H10NO4PS + 4-amino-2-methyl-5-diphosphomethylpyrimidine_C6H11N3O7P2 => diphosphate_H4O7P2 + thiamin monophosphate_C12H17N4O4PS  (cytosol)
   Genes: THI6 [YPL214C]

7. (DL)-glycerol-3-phosphatase 2 (U77_), EC 3.1.3.-
   thiamin monophosphate_C12H17N4O4PS => phosphate_H3O4P + thiamin_C12H17N4OS  (cytosol)

8. Thiamine pyrophosphokinase (THI80_1), EC 2.7.6.2
   thiamin_C12H17N4OS + ATP_C10H16N5O13P3 => thiamin diphosphate_C12H18N4O7P2S + AMP_C10H14N5O7P  (cytosol)
   Genes: THI80 [YOR143C]

9. Thiamine biosynthesis protein THI22 (THI22)
   4-amino-5-hydroxymethyl-2-methylpyrimidine_C6H9N3O + ATP_C10H16N5O13P3 => 4-amino-2-methyl-5-phosphomethylpyrimidine_C6H10N3O4P + ADP_C10H15N5O10P2  (cytosol)
   Genes: THI22 [YPR121W]

10. Phosphomethylpyrimidine kinase THI21 (THI21), EC 2.7.4.7
   4-amino-5-hydroxymethyl-2-methylpyrimidine_C6H9N3O + ATP_C10H16N5O13P3 => 4-amino-2-methyl-5-phosphomethylpyrimidine_C6H10N3O4P + ADP_C10H15N5O10P2  (cytosol)
   Genes: THI21 [YPL258C]

11. Hypothetical enzyme (U71_)
   D-glyceraldehyde 3-phosphate_C3H7O6P + pyruvate_C3H4O3 => 1-deoxy-D-threo-2-pentulose_C5H10O5 + phosphate_H3O4P  (cytosol)

12. ThiE protein (U73_)
   1-deoxy-D-threo-2-pentulose_C5H10O5 + L-tyrosine_C9H11NO3 + L-cysteine_C3H7NO2S => p-methylolphenol_C7H8O2 + 5-(2-hydroxyethyl)-4-methylthiazole_C6H9NOS + CO2_CO2  (cytosol)

13. Hydroxyethylthiazole kinase (THI6_1), EC 2.7.1.50
   5-(2-hydroxyethyl)-4-methylthiazole_C6H9NOS + ATP_C10H16N5O13P3 => 4-methyl-5-(2-phosphoethyl)-thiazole_C6H10NO4PS + ADP_C10H15N5O10P2  (cytosol)
   Genes: THI6 [YPL214C]

14. ThiF protein (U74_)
   1-deoxy-D-threo-2-pentulose_C5H10O5 + L-tyrosine_C9H11NO3 + L-cysteine_C3H7NO2S => p-methylolphenol_C7H8O2 + 5-(2-hydroxyethyl)-4-methylthiazole_C6H9NOS + CO2_CO2  (cytosol)

15. ThiG protein (U72_)
   1-deoxy-D-threo-2-pentulose_C5H10O5 + L-tyrosine_C9H11NO3 + L-cysteine_C3H7NO2S => p-methylolphenol_C7H8O2 + 5-(2-hydroxyethyl)-4-methylthiazole_C6H9NOS + CO2_CO2  (cytosol)

16. ThiH protein (U75_)
   1-deoxy-D-threo-2-pentulose_C5H10O5 + L-tyrosine_C9H11NO3 + L-cysteine_C3H7NO2S => p-methylolphenol_C7H8O2 + 5-(2-hydroxyethyl)-4-methylthiazole_C6H9NOS + CO2_CO2  (cytosol)

Genes: THI6, THI20, THI80, THI22, THI21